CA2 (SystemsBioinformatics/pub-data): Anaplerotic Reactions
Organism: Lactiplantibacillus plantarum WCFS1
4 reactions and 5 genes.
The model file names no subsystems; reactions are grouped by the subsystem or pathway that their identifiers have in BiGG, VMH, KEGG or MetaCyc, so a group may be only a fragment of its pathway.

reaction | equation | compartment | EC | gene rule | PMID
Malic enzyme (NAD) | NAD+ + L-Malate => NADH + Pyruvate + CO2 | cytosol | 1.1.1.39 | lp_1105 or lp_1118 | -
Inorganic diphosphatase | H2O + Diphosphate => 2 Phosphate + H+ | cytosol | 3.6.1.1 | lp_0843 or lp_1837 | -
Inorganic triphosphatase | H2O + Inorganic triphosphate => Phosphate + H+ + Diphosphate | cytosol | 3.6.1.25 | lp_0843 | -
Phosphoenolpyruvate carboxykinase | ATP + Oxaloacetate => ADP + CO2 + Phosphoenolpyruvate | cytosol | 4.1.1.49 | lp_3418 | -